Pyrimidine catabolism in Escherichia coli DH1
Subsystem of AGORA2 Escherichia coli DH1, a genome-scale metabolic model of Escherichia coli DH1, version 2.01. It holds 16 reactions and 18 genes.

1. ATP:2-deoxy-5-hydroxymethylcytidine-5-diphosphate phosphotransferase (2DOHMC5DPT)
   2-Deoxy-5-hydroxymethylcytidine-5-diphosphate + ATP <-> 2-Deoxy-5-hydroxymethylcytidine-5-triphosphate + ADP  (cytosol)
   Genes: WP_000963837.1

2. Cytosine Deaminase (CSND), EC 3.5.4.1
   cytosine + H2O + H+ -> Ammonium + uracil  (cytosol)
   Genes: WP_001301240.1 or ECDH1ME8569_RS01740

3. Pyrimidine-Nucleoside Phosphorylase (Uracil) (PYNP2r), EC 2.4.2.2, 2.4.2.3
   phosphate + Uridine <-> alpha-D-Ribose 1-phosphate + uracil  (cytosol)
   Genes: WP_000045177.1 or ECDH1ME8569_RS19720

4. dCTP aminohydrolase (dUMP-forming) (DCTPAH)
   dCTP + 2 H2O -> dUMP + Ammonium + Diphosphate  (cytosol)
   Genes: ECDH1ME8569_RS11045 or WP_000553555.1

5. 5-Nucleotidase (dUMP) (NTD1), EC 3.1.3.5, 3.1.3.89
   dUMP + H2O -> Deoxyuridine + phosphate  (cytosol)
   Genes: ECDH1ME8569_RS02475 or ECDH1ME8569_RS14105

6. Dihydropyrimidinase (5, 6-Dihydrouracil) (DHPM1), EC 3.5.2.2
   5,6-dihydrouracil + H2O -> N-carbamoyl-beta-alaninate + H+  (cytosol)
   Genes: ECDH1ME8569_RS21410

7. Dihydropyrimidinase (Dihydrothymine) (DHPM2), EC 3.5.2.2
   5,6-dihydrothymine + H2O -> 3-Ureidoisobutyrate + H+  (cytosol)
   Genes: ECDH1ME8569_RS21410

8. DUTP Diphosphatase (DUTPDP), EC 3.6.1.-, 3.6.1.23, 3.6.1.9
   dUTP + H2O -> dUMP + H+ + Diphosphate  (cytosol)
   Genes: (ECDH1ME8569_RS18720 or WP_000976073.1) or (WP_001295291.1 or WP_001281927.1 or ECDH1ME8569_RS15705)

9. 5-Methylcytosine aminohydrolase (MCSNAH1r), EC 3.5.4.1
   5-Methylcytosine + H2O + H+ -> Ammonium + Thymine  (cytosol)
   Genes: WP_001301240.1 or ECDH1ME8569_RS01740

10. Thymidine Phosphorylase (TMDPP), EC 2.4.2.2, 2.4.2.4
   phosphate + Thymidine <-> 2-Deoxy-D-ribose 1-phosphate + Thymine  (cytosol)
   Genes: WP_000477807.1 or ECDH1ME8569_RS22670

11. 5-Nucleotidase (UMP) (NTD2), EC 3.1.3.5
   H2O + UMP -> phosphate + Uridine  (cytosol)
   Genes: ECDH1ME8569_RS02475

12. 5-Nucleotidase (dCMP) (NTD3), EC 3.1.3.5, 3.1.3.89
   dCMP + H2O -> Deoxycytidine + phosphate  (cytosol)
   Genes: ECDH1ME8569_RS02475

13. Deoxycytidine Deaminase (DCYTD), EC 3.5.4.5
   Deoxycytidine + H2O + H+ -> Deoxyuridine + Ammonium  (cytosol)
   Genes: (WP_000553555.1 or ECDH1ME8569_RS11045) or ECDH1ME8569_RS02710

14. 5-Nucleotidase (CMP) (NTD4), EC 3.1.3.5, 3.1.3.91
   CMP + H2O -> Cytidine + phosphate  (cytosol)
   Genes: ECDH1ME8569_RS02475

15. Cytidine Deaminase (CYTD), EC 3.5.4.5
   Cytidine + H2O + H+ -> Ammonium + Uridine  (cytosol)
   Genes: (ECDH1ME8569_RS11045 or WP_000553555.1) or ECDH1ME8569_RS02710

16. 5-Nucleotidase (dTMP) (NTD5), EC 3.1.3.35, 3.1.3.5, 3.1.3.89
   dTMP + H2O -> phosphate + Thymidine  (cytosol)
   Genes: ECDH1ME8569_RS02475